De Novo Triacylglycerol Biosynthesis TG(21:0/18:0/17:0) (SMP0108396, PW109438)

Organism: Bos taurus
Category: Metabolic

Description
A triglyceride (TG, triacylglycerol, TAG, or triacylglyceride) is an ester derived from glycerol and three fatty acids. Triglycerides are the main constituents of body fat in humans and other animals, as well as vegetable fat. They are also present in the blood to enable the bidirectional transference of adipose fat and blood glucose from the liver, and are a major component of human skin oils (Wikipedia). De novo biosynthesis of triglycerides is also known as the phosphatidic acid pathway, and it is mainly associated with the liver and adipose tissue. All membrane-localized enzymes are coloured dark green in the image. First, dihydroxyacetone phosphate (or glycerone phosphate) from glycolysis is used by the cytosolic enzyme glycerol-3-phosphate dehydrogenase [NAD(+)] to synthesize sn-glycerol 3-phosphate. Second, the mitochondrial outer membrane enzyme glycerol-3-phosphate acyltransferase esterifies an acyl-group to the sn-1 position of sn-glycerol 3-phosphate to form 1-acyl-sn-glycerol 3-phosphate (lysophosphatidic acid or LPA). The next three steps are localized to the endoplasmic reticulum membrane. The enzyme 1-acyl-sn-glycerol-3-phosphate acyltransferase converts LPA into phosphatidic acid (1,2-diacyl-sn-glycerol 3-phosphate) by esterifying an acyl-group to the sn-2 position of the glycerol backbone. Next, magnesium-dependent phosphatidate phosphatase catalyzes the conversion of phosphatidic acid into diacylglycerol. Last, the enzyme diacylglycerol O-acyltransferase synthesizes triacylglycerol from diacylglycerol and a fatty acyl-CoA.

Reactions and transport
1. NADH + Dihydroxyacetone phosphate + Hydrogen Ion => NAD + Glycerol 3-phosphate; catalysed by Glycerol-3-phosphate dehydrogenase [NAD(+)], cytoplasmic (GPD1)
2. Heneicosanoyl-CoA + Glycerol 3-phosphate => Coenzyme A + LPA(21:0/0:0); catalysed by Dihydroxyacetone phosphate acyltransferase (GNPAT)
3. Transport: LPA(21:0/0:0) [Mitochondrial Outer Membrane] => LPA(21:0/0:0) [Endoplasmic Reticulum Membrane]
4. Stearoyl-CoA + LPA(21:0/0:0) => Coenzyme A + PA(21:0/18:0); catalysed by 1-acyl-sn-glycerol-3-phosphate acyltransferase alpha (AGPAT1)
5. Water + PA(21:0/18:0) => DG(21:0/18:0/0:0) + Phosphate; catalysed by Lipin 1 (LPIN1)
6. Heptadecanoyl-CoA + DG(21:0/18:0/0:0) => Coenzyme A + TG(21:0/18:0/17:0); catalysed by Diacylglycerol O-acyltransferase 1 (DGAT1)

Linked pathways
Glycolysis via Dihydroxyacetone phosphate

Proteins
Glycerol-3-phosphate dehydrogenase [NAD(+)], cytoplasmic (GPD1, Q5EA88); Dihydroxyacetone phosphate acyltransferase (GNPAT, A4IF87); Lipin 1 (LPIN1, E1BPE8); Diacylglycerol O-acyltransferase 1 (DGAT1, Q8MK44); 1-acyl-sn-glycerol-3-phosphate acyltransferase alpha (AGPAT1, Q95JH2)

Metabolites
Coenzyme A; DG(21:0/18:0/0:0); Dihydroxyacetone phosphate; Glycerol 3-phosphate; Heneicosanoyl-CoA; Heptadecanoyl-CoA; Hydrogen Ion; LPA(21:0/0:0); NAD; NADH; PA(21:0/18:0); Phosphate; Stearoyl-CoA; TG(21:0/18:0/17:0); Water